# De Novo Triacylglycerol Biosynthesis TG(18:0/20:4(5Z,8Z,11Z,14Z)/18:3(9Z,12Z,15Z)) (SMP0152409)

Organism: Bos taurus
Category: Metabolite Pathway / Metabolic
Propagated by homology from SMP0018641

## Description
A triglyceride (TG, triacylglycerol, TAG, or triacylglyceride) is an ester derived from glycerol and three fatty acids. Triglycerides are the main constituents of body fat in humans and other animals, as well as vegetable fat. They are also present in the blood to enable the bidirectional transference of adipose fat and blood glucose from the liver, and are a major component of human skin oils. (Wikipedia) De novo biosynthesis of triglycerides is also known as the phosphatidic acid pathway, and it is mainly associated with the liver and adipose tissue. All membrane-localized enzymes are coloured dark green in the image. First, dihydroxyacetone phosphate (or glycerone phosphate) from glycolysis is used by the cytosolic enzyme glycerol-3-phosphate dehydrogenase [NAD(+)] to synthesize sn-glycerol 3-phosphate. Second, the mitochondrial outer membrane enzyme glycerol-3-phosphate acyltransferase esterifies an acyl-group to the sn-1 position of sn-glycerol 3-phosphate to form 1-acyl-sn-glycerol 3-phosphate (lysophosphatidic acid or LPA). The next three steps are localized to the endoplasmic reticulum membrane. The enzyme 1-acyl-sn-glycerol-3-phosphate acyltransferase converts LPA into phosphatidic acid (1,2-diacyl-sn-glycerol 3-phosphate) by esterifying an acyl-group to the sn-2 position of the glycerol backbone. Next, magnesium-dependent phosphatidate phosphatase catalyzes the conversion of phosphatidic acid into diacylglycerol. Last, the enzyme diacylglycerol O-acyltransferase synthesizes triacylglycerol from diacylglycerol and a fatty acyl-CoA.

## Proteins
Glycerol-3-phosphate dehydrogenase [NAD(+)], cytoplasmic (GPD1, Q5EA88)

## Metabolites
Arachidonyl-CoA; Coenzyme A; DG(18:0/20:4(5Z,8Z,11Z,14Z)/0:0); Dihydroxyacetone phosphate; Glycerol 3-phosphate; Hydrogen Ion; LysoPA(18:0/0:0); NAD; NADH; PA(18:0/20:4(5Z,8Z,11Z,14Z)); Phosphate; Stearoyl-CoA; TG(18:0/20:4(5Z,8Z,11Z,14Z)/18:3(9Z,12Z,15Z)); Water; α-Linolenoyl-CoA

## Reactions among these elements
1. Dihydroxyacetone phosphate + NADH => Glycerol 3-phosphate + NAD; enzyme: Glycerol-3-phosphate dehydrogenase [NAD(+)], cytoplasmic (GPD1)
2. Stearoyl-CoA + Glycerol 3-phosphate => Coenzyme A + LysoPA(18:0/0:0); enzyme: Glycerol-3-phosphate acyltransferase (GNPAT), glycerol-3-phosphate acyltransferase
3. LysoPA(18:0/0:0) + Arachidonyl-CoA => Coenzyme A + PA(18:0/20:4(5Z,8Z,11Z,14Z)); enzyme: 1-Acyl-sn-glycerol-3-phosphate acyltransferase (AGPAT1)
4. PA(18:0/20:4(5Z,8Z,11Z,14Z)) + Water => DG(18:0/20:4(5Z,8Z,11Z,14Z)/0:0) + Phosphate; enzyme: Phosphatidate phosphatase
5. DG(18:0/20:4(5Z,8Z,11Z,14Z)/0:0) + α-Linolenoyl-CoA => TG(18:0/20:4(5Z,8Z,11Z,14Z)/18:3(9Z,12Z,15Z)) + Coenzyme A; enzyme: Diacylglycerol O-acyltransferase

## References
PMID 16305752, PMID 16276094, PMID 11860120, PMID 19393038, PMID 11827942, PMID 12077321